One subsystem of . (ModelSEED/MicrobiomeNotebooks), a genome-scale metabolic model of Intestinimonas butyriciproducens: 17 reactions and 15 genes.
The model file names no subsystems; reactions are grouped by the subsystem or pathway that their identifiers have in BiGG, VMH, KEGG or MetaCyc, so a group may be only a fragment of its pathway.

- 2-Oxoglutarate + N-Acetylornithine <-> L-Glutamate + 2-Acetamido-5-oxopentanoate in the cytosol. N2-Acetyl-L-ornithine:2-oxoglutarate aminotransferase (EC 2.6.1.11), encoded by GDCFAC_05630.
- ATP + L-Glutamate -> ADP + L-Glutamyl 5-phosphate in the cytosol. ATP:L-glutamate 5-phosphotransferase (EC 2.7.2.11), encoded by GDCFAC_12760.
- NADPH + H+ + L-Glutamyl 5-phosphate -> NADP + Phosphate + L-Glutamate5-semialdehyde in the cytosol. L-glutamate-5-semialdehyde:NADP+ 5-oxidoreductase (phosphorylating) (EC 1.2.1.41), encoded by GDCFAC_12765.
- L-Glutamate5-semialdehyde -> H2O + H+ + 1-Pyrroline-5-carboxylate in the cytosol. L-glutamate 5-semialdehyde dehydratase (spontaneous), no gene assigned.
- NADP + L-Proline <-> NADPH + 2 H+ + 1-Pyrroline-5-carboxylate in the cytosol. L-Proline:NADP+ 5-oxidoreductase (EC 1.5.1.2), encoded by GDCFAC_07605.
- NAD + L-Proline <-> NADH + 2 H+ + 1-Pyrroline-5-carboxylate in the cytosol. L-Proline:NAD+ 5-oxidoreductase (EC 1.5.1.2), encoded by GDCFAC_07605.
- Acetyl-CoA + L-Glutamate -> CoA + H+ + N-Acetyl-L-glutamate in the cytosol. Acetyl-CoA:L-glutamate N-acetyltransferase (EC 2.3.1.1), encoded by GDCFAC_05620 or GDCFAC_07165 or GDCFAC_02855 or GDCFAC_07565 or GDCFAC_08070 or GDCFAC_08600.
- L-Glutamate + N-Acetylornithine <-> Ornithine + N-Acetyl-L-glutamate in the cytosol. N2-Acetyl-L-ornithine:L-glutamate N-acetyltransferase (EC 2.3.1.35), encoded by GDCFAC_05620.
- H2O + N-Acetylornithine <-> Acetate + Ornithine in the cytosol. N2-Acetyl-L-ornithine amidohydrolase (EC 3.5.1.14, 3.5.1.16), encoded by GDCFAC_12380.
- H2O + N-Acetyl-L-citrulline <-> Acetate + Citrulline in the cytosol. N-acetyl-L-citrulline amidohydrolase (EC 3.5.1.16), encoded by GDCFAC_12380.
- Ornithine + Carbamoylphosphate -> Phosphate + H+ + Citrulline in the cytosol. Carbamoyl-phosphate:L-ornithine carbamoyltransferase (EC 2.1.3.3), encoded by GDCFAC_05635.
- Ornithine + H+ -> CO2 + Putrescine in the cytosol. L-ornithine carboxy-lyase (putrescine-forming) (EC 4.1.1.17), no gene assigned.
- ATP + N-Acetyl-L-glutamate <-> ADP + n-acetylglutamyl-phosphate in the cytosol. ATP:N-acetyl-L-glutamate 5-phosphotransferase (EC 2.7.2.8), encoded by GDCFAC_05625.
- NADPH + H+ + n-acetylglutamyl-phosphate -> NADP + Phosphate + 2-Acetamido-5-oxopentanoate in the cytosol. N-acetyl-L-glutamate-5-semialdehyde:NADP+ 5-oxidoreductase (phosphrylating) (EC 1.2.1.38), encoded by GDCFAC_05615.
- H2O + NADP + 4-Aminobutanal -> NADPH + 2 H+ + GABA in the cytosol. 4-Aminobutyraldehyde:NAD+ oxidoreductase (EC 1.2.1.3), encoded by GDCFAC_13045.
- H2O + NAD + 4-Aminobutanal -> NADH + 2 H+ + GABA in the cytosol. 4-aminobutanal:NAD+ 1-oxidoreductase (EC 1.2.1.-, 1.2.1.19, 1.2.1.3), encoded by GDCFAC_13045.
- Phosphocreatine -> Phosphate + Creatinine in the cytosol. rxn05129, no gene assigned.

Subsystem: Arginine and proline metabolism